One subsystem of ecModel_batch (SysBioChalmers/EnzymeConstrained_humanModels), a genome-scale metabolic model of Homo sapiens: 369 reactions and 360 genes (part 2 of 2).

171. (No84)
   5.291e-05 prot_Q15569 [extracellular] + pmet_HMR_9577 [cytosol] → ADP [cytosol] + phosphoprotein [cytosol]
   Genes: TESK1

172. (No85)
   pmet_HMR_9577 [cytosol] + 0.00028345 prot_P45983 [extracellular] → ADP [cytosol] + phosphoprotein [cytosol]
   Genes: MAPK8

173. (No86)
   pmet_HMR_9577 [cytosol] + 2.8058e-05 prot_P36894 [extracellular] → ADP [cytosol] + phosphoprotein [cytosol]
   Genes: BMPR1A

174. (No87)
   pmet_HMR_9577 [cytosol] + 0.0010684 prot_P41279 [extracellular] → ADP [cytosol] + phosphoprotein [cytosol]
   Genes: MAP3K8

175. (No88)
   pmet_HMR_9577 [cytosol] + 1.7361 prot_P23443 [extracellular] → ADP [cytosol] + phosphoprotein [cytosol]
   Genes: RPS6KB1

176. (No89)
   pmet_HMR_9577 [cytosol] + 2.1368e-06 prot_P10644 [extracellular] → ADP [cytosol] + phosphoprotein [cytosol]
   Genes: PRKAR1A

177. (No90)
   0.003268 prot_P52564 [extracellular] + pmet_HMR_9577 [cytosol] → ADP [cytosol] + phosphoprotein [cytosol]
   Genes: MAP2K6

178. (No91)
   pmet_HMR_9577 [cytosol] + 1.7361 prot_Q9H422 [extracellular] → ADP [cytosol] + phosphoprotein [cytosol]
   Genes: HIPK3

179. (No92)
   pmet_HMR_9577 [cytosol] + 2.8058e-05 prot_Q96RR4 [extracellular] → ADP [cytosol] + phosphoprotein [cytosol]
   Genes: CAMKK2

180. (No93)
   pmet_HMR_9577 [cytosol] + 0.00028345 prot_Q16539 [extracellular] → ADP [cytosol] + phosphoprotein [cytosol]
   Genes: MAPK14

181. (No94)
   pmet_HMR_9577 [cytosol] + 1.7361 prot_Q15208 [extracellular] → ADP [cytosol] + phosphoprotein [cytosol]
   Genes: STK38

182. (No95)
   pmet_HMR_9577 [cytosol] + 1.7361 prot_Q9UPZ9 [extracellular] → ADP [cytosol] + phosphoprotein [cytosol]
   Genes: CILK1

183. (No96)
   pmet_HMR_9577 [cytosol] + 1.7361 prot_Q13523 [extracellular] → ADP [cytosol] + phosphoprotein [cytosol]
   Genes: PRP4K

184. (No97)
   5.291e-05 prot_P33981 [extracellular] + pmet_HMR_9577 [cytosol] → ADP [cytosol] + phosphoprotein [cytosol]
   Genes: TTK

185. (No98)
   pmet_HMR_9577 [cytosol] + 2.1368e-06 prot_Q9Y5P4 [extracellular] → ADP [cytosol] + phosphoprotein [cytosol]
   Genes: CERT1

186. (No99)
   5.291e-05 prot_Q9HAZ1 [extracellular] + pmet_HMR_9577 [cytosol] → ADP [cytosol] + phosphoprotein [cytosol]
   Genes: CLK4

187. (No100)
   pmet_HMR_9577 [cytosol] + 1.7361 prot_P48729 [extracellular] → ADP [cytosol] + phosphoprotein [cytosol]
   Genes: CSNK1A1

188. (No101)
   pmet_HMR_9577 [cytosol] + 2.1368e-06 prot_P13861 [extracellular] → ADP [cytosol] + phosphoprotein [cytosol]
   Genes: PRKAR2A

189. (No102)
   pmet_HMR_9577 [cytosol] + 1.7361 prot_Q8NG66 [extracellular] → ADP [cytosol] + phosphoprotein [cytosol]
   Genes: NEK11

190. (No103)
   pmet_HMR_9577 [cytosol] + 1.7361 prot_Q16644 [extracellular] → ADP [cytosol] + phosphoprotein [cytosol]
   Genes: MAPKAPK3

191. (No104)
   pmet_HMR_9577 [cytosol] + 2.8058e-05 prot_Q13705 [extracellular] → ADP [cytosol] + phosphoprotein [cytosol]
   Genes: ACVR2B

192. (No105)
   pmet_HMR_9577 [cytosol] + 1.7361 prot_P51957 [extracellular] → ADP [cytosol] + phosphoprotein [cytosol]
   Genes: NEK4

193. (No106)
   pmet_HMR_9577 [cytosol] + 2.8058e-05 prot_Q04771 [extracellular] → ADP [cytosol] + phosphoprotein [cytosol]
   Genes: ACVR1

194. (No107)
   pmet_HMR_9577 [cytosol] + 5.0505e-06 prot_O75716 [extracellular] → ADP [cytosol] + phosphoprotein [cytosol]
   Genes: STK16

195. (No108)
   pmet_HMR_9577 [cytosol] + 1.7361 prot_Q96RG2 [extracellular] → ADP [cytosol] + phosphoprotein [cytosol]
   Genes: PASK

196. (No109)
   pmet_HMR_9577 [cytosol] + 1.7361 prot_O00506 [extracellular] → ADP [cytosol] + phosphoprotein [cytosol]
   Genes: STK25

197. (No110)
   pmet_HMR_9577 [cytosol] + 2.8058e-05 prot_O94806 [extracellular] → ADP [cytosol] + phosphoprotein [cytosol]
   Genes: PRKD3

198. (No111)
   pmet_HMR_9577 [cytosol] + 1.7361 prot_Q2M2I8 [extracellular] → ADP [cytosol] + phosphoprotein [cytosol]
   Genes: AAK1

199. (No112)
   pmet_HMR_9577 [cytosol] + 0.00099206 prot_Q07002 [extracellular] → ADP [cytosol] + phosphoprotein [cytosol]
   Genes: CDK18

200. (No113)
   pmet_HMR_9577 [cytosol] + 1.7361 prot_P51955 [extracellular] → ADP [cytosol] + phosphoprotein [cytosol]
   Genes: NEK2

201. (No114)
   pmet_HMR_9577 [cytosol] + 1.7361 prot_Q15418 [extracellular] → ADP [cytosol] + phosphoprotein [cytosol]
   Genes: RPS6KA1

202. (No115)
   pmet_HMR_9577 [cytosol] + 1.7361 prot_Q15831 [extracellular] → ADP [cytosol] + phosphoprotein [cytosol]
   Genes: STK11

203. (No116)
   pmet_HMR_9577 [cytosol] + 1.7361 prot_O00141 [extracellular] → ADP [cytosol] + phosphoprotein [cytosol]
   Genes: SGK1

204. (No117)
   pmet_HMR_9577 [cytosol] + 1.7361 prot_Q9HC98 [extracellular] → ADP [cytosol] + phosphoprotein [cytosol]
   Genes: NEK6

205. (No118)
   pmet_HMR_9577 [cytosol] + 1.7361 prot_Q8TD19 [extracellular] → ADP [cytosol] + phosphoprotein [cytosol]
   Genes: NEK9

206. (No119)
   pmet_HMR_9577 [cytosol] + 1.7361 prot_Q96GX5 [extracellular] → ADP [cytosol] + phosphoprotein [cytosol]
   Genes: MASTL

207. (No120)
   pmet_HMR_9577 [cytosol] + 2.8058e-05 prot_P27037 [extracellular] → ADP [cytosol] + phosphoprotein [cytosol]
   Genes: ACVR2A

208. (No121)
   pmet_HMR_9577 [cytosol] + 1.7361 prot_O14578 [extracellular] → ADP [cytosol] + phosphoprotein [cytosol]
   Genes: CIT

209. (No122)
   pmet_HMR_9577 [cytosol] + 2.8058e-05 prot_Q16512 [extracellular] → ADP [cytosol] + phosphoprotein [cytosol]
   Genes: PKN1

210. (No123)
   pmet_HMR_9577 [cytosol] + 0.00099206 prot_P24941 [extracellular] → ADP [cytosol] + phosphoprotein [cytosol]
   Genes: CDK2

211. (No124)
   pmet_HMR_9577 [cytosol] + 1.7361 prot_Q9BRS2 [extracellular] → ADP [cytosol] + phosphoprotein [cytosol]
   Genes: RIOK1

212. (No125)
   pmet_HMR_9577 [cytosol] + 2.1368e-06 prot_P35269 [extracellular] → ADP [cytosol] + phosphoprotein [cytosol]
   Genes: GTF2F1

213. (No126)
   pmet_HMR_9577 [cytosol] + 1.7361 prot_Q8TDR2 [extracellular] → ADP [cytosol] + phosphoprotein [cytosol]
   Genes: STK35

214. (No127)
   pmet_HMR_9577 [cytosol] + 1.7361 prot_Q96J92 [extracellular] → ADP [cytosol] + phosphoprotein [cytosol]
   Genes: WNK4

215. (No128)
   0.003268 prot_P36507 [extracellular] + pmet_HMR_9577 [cytosol] → ADP [cytosol] + phosphoprotein [cytosol]
   Genes: MAP2K2

216. (No129)
   5.291e-05 prot_Q92630 [extracellular] + pmet_HMR_9577 [cytosol] → ADP [cytosol] + phosphoprotein [cytosol]
   Genes: DYRK2

217. (No130)
   pmet_HMR_9577 [cytosol] + 1.7361 prot_Q99640 [extracellular] → ADP [cytosol] + phosphoprotein [cytosol]
   Genes: PKMYT1

218. (No131)
   pmet_HMR_9577 [cytosol] + 1.7361 prot_Q9P2K8 [extracellular] → ADP [cytosol] + phosphoprotein [cytosol]
   Genes: EIF2AK4

219. (No132)
   pmet_HMR_9577 [cytosol] + 1.7361 prot_Q9Y572 [extracellular] → ADP [cytosol] + phosphoprotein [cytosol]
   Genes: RIPK3

220. (No133)
   pmet_HMR_9577 [cytosol] + 2.1368e-06 prot_P14314 [extracellular] → ADP [cytosol] + phosphoprotein [cytosol]
   Genes: PRKCSH

221. (No134)
   pmet_HMR_9577 [cytosol] + 1.7361 prot_O96013 [extracellular] → ADP [cytosol] + phosphoprotein [cytosol]
   Genes: PAK4

222. (No135)
   pmet_HMR_9577 [cytosol] + 0.0010684 prot_Q02779 [extracellular] → ADP [cytosol] + phosphoprotein [cytosol]
   Genes: MAP3K10

223. (No136)
   pmet_HMR_9577 [cytosol] + 1.7361 prot_O95835 [extracellular] → ADP [cytosol] + phosphoprotein [cytosol]
   Genes: LATS1

224. (No137)
   pmet_HMR_9577 [cytosol] + 2.1368e-06 prot_O43741 [extracellular] → ADP [cytosol] + phosphoprotein [cytosol]
   Genes: PRKAB2

225. (No138)
   pmet_HMR_9577 [cytosol] + 1.7361 prot_Q13131 [extracellular] → ADP [cytosol] + phosphoprotein [cytosol]
   Genes: PRKAA1

226. (No139)
   pmet_HMR_9577 [cytosol] + 5.291e-05 prot_Q6XUX3 [extracellular] → ADP [cytosol] + phosphoprotein [cytosol]
   Genes: DSTYK

227. (No140)
   pmet_HMR_9577 [cytosol] + 1.7361 prot_P78368 [extracellular] → ADP [cytosol] + phosphoprotein [cytosol]
   Genes: CSNK1G2

228. (No141)
   pmet_HMR_9577 [cytosol] + 0.00099206 prot_P50613 [extracellular] → ADP [cytosol] + phosphoprotein [cytosol]
   Genes: CDK7

229. (No142)
   pmet_HMR_9577 [cytosol] + 2.1368e-06 prot_O43187 [extracellular] → ADP [cytosol] + phosphoprotein [cytosol]
   Genes: IRAK2

230. (No143)
   pmet_HMR_9577 [cytosol] + 1.7361 prot_O75116 [extracellular] → ADP [cytosol] + phosphoprotein [cytosol]
   Genes: ROCK2

231. (No144)
   pmet_HMR_9577 [cytosol] + 1.7361 prot_Q76MJ5 [extracellular] → ADP [cytosol] + phosphoprotein [cytosol]
   Genes: ERN2

232. (No145)
   pmet_HMR_9577 [cytosol] + 1.7361 prot_Q9P289 [extracellular] → ADP [cytosol] + phosphoprotein [cytosol]
   Genes: STK26

233. (No146)
   pmet_HMR_9577 [cytosol] + 1.7361 prot_Q9H2K8 [extracellular] → ADP [cytosol] + phosphoprotein [cytosol]
   Genes: TAOK3

234. (No147)
   pmet_HMR_9577 [cytosol] + 1.7361 prot_P78362 [extracellular] → ADP [cytosol] + phosphoprotein [cytosol]
   Genes: SRPK2

235. (No148)
   pmet_HMR_9577 [cytosol] + 0.0010684 prot_O43318 [extracellular] → ADP [cytosol] + phosphoprotein [cytosol]
   Genes: MAP3K7

236. (No149)
   pmet_HMR_9577 [cytosol] + 0.00099206 prot_P11802 [extracellular] → ADP [cytosol] + phosphoprotein [cytosol]
   Genes: CDK4

237. (No150)
   pmet_HMR_9577 [cytosol] + 2.8058e-05 prot_P36896 [extracellular] → ADP [cytosol] + phosphoprotein [cytosol]
   Genes: ACVR1B

238. (No151)
   pmet_HMR_9577 [cytosol] + 1.7361 prot_P51956 [extracellular] → ADP [cytosol] + phosphoprotein [cytosol]
   Genes: NEK3

239. (No152)
   pmet_HMR_9577 [cytosol] + 1.7361 prot_Q96S38 [extracellular] → ADP [cytosol] + phosphoprotein [cytosol]
   Genes: RPS6KC1

240. (No153)
   pmet_HMR_9577 [cytosol] + 0.00099206 prot_P50750 [extracellular] → ADP [cytosol] + phosphoprotein [cytosol]
   Genes: CDK9

241. (No154)
   pmet_HMR_9577 [cytosol] + 1.7361 prot_P11309 [extracellular] → ADP [cytosol] + phosphoprotein [cytosol]
   Genes: PIM1

242. (No155)
   pmet_HMR_9577 [cytosol] + 1.7361 prot_Q13546 [extracellular] → ADP [cytosol] + phosphoprotein [cytosol]
   Genes: RIPK1

243. (No156)
   pmet_HMR_9577 [cytosol] + 1.7361 prot_Q96PY6 [extracellular] → ADP [cytosol] + phosphoprotein [cytosol]
   Genes: NEK1

244. (No157)
   0.003268 prot_Q13163 [extracellular] + pmet_HMR_9577 [cytosol] → ADP [cytosol] + phosphoprotein [cytosol]
   Genes: MAP2K5

245. (No158)
   pmet_HMR_9577 [cytosol] + 1.7361 prot_Q9NQU5 [extracellular] → ADP [cytosol] + phosphoprotein [cytosol]
   Genes: ENSG00000137843

246. (No159)
   pmet_HMR_9577 [cytosol] + 1.7361 prot_Q9NSY1 [extracellular] → ADP [cytosol] + phosphoprotein [cytosol]
   Genes: BMP2K

247. (No160)
   pmet_HMR_9577 [cytosol] + 0.0010684 prot_Q12852 [extracellular] → ADP [cytosol] + phosphoprotein [cytosol]
   Genes: MAP3K12

248. (No161)
   pmet_HMR_9577 [cytosol] + 1.7361 prot_Q6SA08 [extracellular] → ADP [cytosol] + phosphoprotein [cytosol]
   Genes: TSSK4

249. (No162)
   pmet_HMR_9577 [cytosol] + 1.7361 prot_Q6PHR2 [extracellular] → ADP [cytosol] + phosphoprotein [cytosol]
   Genes: ULK3

250. (No163)
   pmet_HMR_9577 [cytosol] + 1.7361 prot_O15530 [extracellular] → ADP [cytosol] + phosphoprotein [cytosol]
   Genes: PDPK1

251. (No164)
   pmet_HMR_9577 [cytosol] + 1.7361 prot_Q8N4C8 [extracellular] → ADP [cytosol] + phosphoprotein [cytosol]
   Genes: MINK1

252. (No165)
   pmet_HMR_9577 [cytosol] + 1.7361 prot_P48730 [extracellular] → ADP [cytosol] + phosphoprotein [cytosol]
   Genes: CSNK1D

253. (No166)
   pmet_HMR_9577 [cytosol] + 1.7361 prot_P31749 [extracellular] → ADP [cytosol] + phosphoprotein [cytosol]
   Genes: AKT1

254. (No167)
   pmet_HMR_9577 [cytosol] + 0.020042 prot_O00444 [extracellular] → ADP [cytosol] + phosphoprotein [cytosol]
   Genes: PLK4

255. (No168)
   pmet_HMR_9577 [cytosol] + 0.0010684 prot_O95382 [extracellular] → ADP [cytosol] + phosphoprotein [cytosol]
   Genes: MAP3K6

256. (No169)
   pmet_HMR_9577 [cytosol] + 1.4172e-05 prot_P22694 [extracellular] → ADP [cytosol] + phosphoprotein [cytosol]
   Genes: PRKACB

257. (No170)
   pmet_HMR_9577 [cytosol] + 0.0010684 prot_Q5TCX8 [extracellular] → ADP [cytosol] + phosphoprotein [cytosol]
   Genes: MAP3K21

258. (No171)
   pmet_HMR_9577 [cytosol] + 1.7361 prot_Q5VT25 [extracellular] → ADP [cytosol] + phosphoprotein [cytosol]
   Genes: CDC42BPA

259. (No172)
   pmet_HMR_9577 [cytosol] + 2.8058e-05 prot_Q13557 [extracellular] → ADP [cytosol] + phosphoprotein [cytosol]
   Genes: CAMK2D

260. (No173)
   pmet_HMR_9577 [cytosol] + 0.020042 prot_Q9NYY3 [extracellular] → ADP [cytosol] + phosphoprotein [cytosol]
   Genes: PLK2

261. (No174)
   pmet_HMR_9577 [cytosol] + 1.7361 prot_Q86UE8 [extracellular] → ADP [cytosol] + phosphoprotein [cytosol]
   Genes: TLK2

262. (No175)
   pmet_HMR_9577 [cytosol] + 1.7361 prot_O14936 [extracellular] → ADP [cytosol] + phosphoprotein [cytosol]
   Genes: CASK

263. (No176)
   pmet_HMR_9577 [cytosol] + 1.7361 prot_P21675 [extracellular] → ADP [cytosol] + phosphoprotein [cytosol]
   Genes: TAF1

264. (No177)
   pmet_HMR_9577 [cytosol] + 2.8058e-05 prot_Q13555 [extracellular] → ADP [cytosol] + phosphoprotein [cytosol]
   Genes: CAMK2G

265. (No178)
   pmet_HMR_9577 [cytosol] + 1.7361 prot_Q13153 [extracellular] → ADP [cytosol] + phosphoprotein [cytosol]
   Genes: PAK1

266. (No179)
   pmet_HMR_9577 [cytosol] + 1.7361 prot_Q13315 [extracellular] → ADP [cytosol] + phosphoprotein [cytosol]
   Genes: ATM

267. (No180)
   pmet_HMR_9577 [cytosol] + 1.7361 prot_O14757 [extracellular] → ADP [cytosol] + phosphoprotein [cytosol]
   Genes: CHEK1

268. (No181)
   pmet_HMR_9577 [cytosol] + 1.7361 prot_Q9UL54 [extracellular] → ADP [cytosol] + phosphoprotein [cytosol]
   Genes: TAOK2

269. (No182)
   pmet_HMR_9577 [cytosol] + 1.7361 prot_Q9NRM7 [extracellular] → ADP [cytosol] + phosphoprotein [cytosol]
   Genes: LATS2

270. (No183)
   pmet_HMR_9577 [cytosol] + 1.7361 prot_Q9Y6M4 [extracellular] → ADP [cytosol] + phosphoprotein [cytosol]
   Genes: CSNK1G3

271. (No184)
   pmet_HMR_9577 [cytosol] + 1.7361 prot_Q8TDX7 [extracellular] → ADP [cytosol] + phosphoprotein [cytosol]
   Genes: NEK7

272. (No185)
   pmet_HMR_9577 [cytosol] + 1.7361 prot_Q8TAS1 [extracellular] → ADP [cytosol] + phosphoprotein [cytosol]
   Genes: UHMK1

273. (No186)
   pmet_HMR_9577 [cytosol] + 2.8058e-05 prot_P17252 [extracellular] → ADP [cytosol] + phosphoprotein [cytosol]
   Genes: PRKCA

274. (No187)
   pmet_HMR_9577 [cytosol] + 1.7361 prot_Q38SD2 [extracellular] → ADP [cytosol] + phosphoprotein [cytosol]
   Genes: LRRK1

275. (No188)
   pmet_HMR_9577 [cytosol] + 1.7361 prot_Q9UKE5 [extracellular] → ADP [cytosol] + phosphoprotein [cytosol]
   Genes: TNIK

276. (No189)
   pmet_HMR_9577 [cytosol] + 0.00099206 prot_Q8IZL9 [extracellular] → ADP [cytosol] + phosphoprotein [cytosol]
   Genes: CDK20

277. (No190)
   pmet_HMR_9577 [cytosol] + 0.00028345 prot_O15264 [extracellular] → ADP [cytosol] + phosphoprotein [cytosol]
   Genes: MAPK13

278. (No191)
   pmet_HMR_9577 [cytosol] + 1.7361 prot_O60566 [extracellular] → ADP [cytosol] + phosphoprotein [cytosol]
   Genes: BUB1B

279. (No192)
   pmet_HMR_9577 [cytosol] + 1.7361 prot_Q96Q15 [extracellular] → ADP [cytosol] + phosphoprotein [cytosol]
   Genes: SMG1

280. (No193)
   5.291e-05 prot_Q13627 [extracellular] + pmet_HMR_9577 [cytosol] → ADP [cytosol] + phosphoprotein [cytosol]
   Genes: DYRK1A

281. (No194)
   pmet_HMR_9577 [cytosol] + 1.7361 prot_Q9BXM7 [extracellular] → ADP [cytosol] + phosphoprotein [cytosol]
   Genes: PINK1

282. (No195)
   pmet_HMR_9577 [cytosol] + 1.7361 prot_P11801 [extracellular] → ADP [cytosol] + phosphoprotein [cytosol]
   Genes: PSKH1

283. (No196)
   pmet_HMR_9577 [cytosol] + 1.7361 prot_O60229 [extracellular] → ADP [cytosol] + phosphoprotein [cytosol]
   Genes: KALRN

284. (No197)
   pmet_HMR_9577 [cytosol] + 2.8058e-05 prot_Q6P5Z2 [extracellular] → ADP [cytosol] + phosphoprotein [cytosol]
   Genes: PKN3

285. (No198)
   pmet_HMR_9577 [cytosol] + 1.7361 prot_Q7L7X3 [extracellular] → ADP [cytosol] + phosphoprotein [cytosol]
   Genes: TAOK1

286. (No199)
   pmet_HMR_9577 [cytosol] + 1.7361 prot_Q9Y2K2 [extracellular] → ADP [cytosol] + phosphoprotein [cytosol]
   Genes: SIK3

287. (No200)
   pmet_HMR_9577 [cytosol] + 1.7361 prot_Q86SG6 [extracellular] → ADP [cytosol] + phosphoprotein [cytosol]
   Genes: NEK8

288. (No201)
   pmet_HMR_9577 [cytosol] + 1.7361 prot_O75676 [extracellular] → ADP [cytosol] + phosphoprotein [cytosol]
   Genes: RPS6KA4

289. (No202)
   pmet_HMR_9577 [cytosol] + 1.7361 prot_P49137 [extracellular] → ADP [cytosol] + phosphoprotein [cytosol]
   Genes: MAPKAPK2

290. (No203)
   pmet_HMR_9577 [cytosol] + 1.7361 prot_Q86Z02 [extracellular] → ADP [cytosol] + phosphoprotein [cytosol]
   Genes: HIPK1

291. (No204)
   pmet_HMR_9577 [cytosol] + 1.7361 prot_Q9NRP7 [extracellular] → ADP [cytosol] + phosphoprotein [cytosol]
   Genes: STK36

292. (No205)
   pmet_HMR_9577 [cytosol] + 1.7361 prot_Q9H093 [extracellular] → ADP [cytosol] + phosphoprotein [cytosol]
   Genes: NUAK2

293. (No206)
   pmet_HMR_9577 [cytosol] + 2.8058e-05 prot_P41743 [extracellular] → ADP [cytosol] + phosphoprotein [cytosol]
   Genes: PRKCI

294. (No207)
   pmet_HMR_9577 [cytosol] + 1.7361 prot_Q9NRH2 [extracellular] → ADP [cytosol] + phosphoprotein [cytosol]
   Genes: SNRK

295. (No208)
   pmet_HMR_9577 [cytosol] + 5.0505e-06 prot_Q05655 [extracellular] → ADP [cytosol] + phosphoprotein [cytosol]
   Genes: PRKCD

296. (No209)
   pmet_HMR_9577 [cytosol] + 1.7361 prot_Q9UEE5 [extracellular] → ADP [cytosol] + phosphoprotein [cytosol]
   Genes: STK17A

297. (No210)
   pmet_HMR_9577 [cytosol] + 1.7361 prot_Q00535 [extracellular] → ADP [cytosol] + phosphoprotein [cytosol]
   Genes: CDK5

298. (No211)
   pmet_HMR_9577 [cytosol] + 2.8058e-05 prot_Q14296 [extracellular] → ADP [cytosol] + phosphoprotein [cytosol]
   Genes: FASTK

299. (No212)
   pmet_HMR_9577 [cytosol] + 1.7361 prot_Q9Y3S1 [extracellular] → ADP [cytosol] + phosphoprotein [cytosol]
   Genes: WNK2

300. (No213)
   pmet_HMR_9577 [cytosol] + 5.0505e-06 prot_Q14680 [extracellular] → ADP [cytosol] + phosphoprotein [cytosol]
   Genes: MELK

301. (No214)
   pmet_HMR_9577 [cytosol] + 1.7361 prot_Q86UX6 [extracellular] → ADP [cytosol] + phosphoprotein [cytosol]
   Genes: STK32C

302. (No215)
   pmet_HMR_9577 [cytosol] + 1.7361 prot_Q13418 [extracellular] → ADP [cytosol] + phosphoprotein [cytosol]
   Genes: ILK

303. (No216)
   pmet_HMR_9577 [cytosol] + 5.0505e-06 prot_P30291 [extracellular] → ADP [cytosol] + phosphoprotein [cytosol]
   Genes: WEE1

304. (No217)
   pmet_HMR_9577 [cytosol] + 0.00028345 prot_Q13164 [extracellular] → ADP [cytosol] + phosphoprotein [cytosol]
   Genes: MAPK7

305. (No218)
   pmet_HMR_9577 [cytosol] + 0.020042 prot_P53350 [extracellular] → ADP [cytosol] + phosphoprotein [cytosol]
   Genes: PLK1

306. (No219)
   pmet_HMR_9577 [cytosol] + 0.00099206 prot_Q9NYV4 [extracellular] → ADP [cytosol] + phosphoprotein [cytosol]
   Genes: CDK12

307. (No220)
   pmet_HMR_9577 [cytosol] + 1.7361 prot_O43293 [extracellular] → ADP [cytosol] + phosphoprotein [cytosol]
   Genes: DAPK3

308. (No221)
   pmet_HMR_9577 [cytosol] + 1.7361 prot_Q96C45 [extracellular] → ADP [cytosol] + phosphoprotein [cytosol]
   Genes: ULK4

309. (No222)
   pmet_HMR_9577 [cytosol] + 1.7361 prot_Q12851 [extracellular] → ADP [cytosol] + phosphoprotein [cytosol]
   Genes: MAP4K2

310. (No223)
   0.003268 prot_Q96KB5 [extracellular] + pmet_HMR_9577 [cytosol] → ADP [cytosol] + phosphoprotein [cytosol]
   Genes: PBK

311. (No224)
   pmet_HMR_9577 [cytosol] + 2.1368e-06 prot_Q8NB16 [extracellular] → ADP [cytosol] + phosphoprotein [cytosol]
   Genes: MLKL

312. (No225)
   0.003268 prot_Q02750 [extracellular] + pmet_HMR_9577 [cytosol] → ADP [cytosol] + phosphoprotein [cytosol]
   Genes: MAP2K1

313. (No226)
   pmet_HMR_9577 [cytosol] + 1.7361 prot_Q9HCP0 [extracellular] → ADP [cytosol] + phosphoprotein [cytosol]
   Genes: CSNK1G1

314. (No227)
   pmet_HMR_9577 [cytosol] + 1.7361 prot_O43683 [extracellular] → ADP [cytosol] + phosphoprotein [cytosol]
   Genes: BUB1

315. (No228)
   pmet_HMR_9577 [cytosol] + 0.0010684 prot_Q9Y2U5 [extracellular] → ADP [cytosol] + phosphoprotein [cytosol]
   Genes: MAP3K2

316. (No229)
   pmet_HMR_9577 [cytosol] + 1.7361 prot_Q9H0K1 [extracellular] → ADP [cytosol] + phosphoprotein [cytosol]
   Genes: SIK2

317. (No230)
   pmet_HMR_9577 [cytosol] + 0.00099206 prot_P06493 [extracellular] → ADP [cytosol] + phosphoprotein [cytosol]
   Genes: CDK1

318. (No231)
   pmet_HMR_9577 [cytosol] + 2.8058e-05 prot_Q02156 [extracellular] → ADP [cytosol] + phosphoprotein [cytosol]
   Genes: PRKCE

319. (No232)
   pmet_HMR_9577 [cytosol] + 1.7361 prot_Q6DT37 [extracellular] → ADP [cytosol] + phosphoprotein [cytosol]
   Genes: CDC42BPG

320. (No233)
   pmet_HMR_9577 [cytosol] + 1.7361 prot_Q9NZJ5 [extracellular] → ADP [cytosol] + phosphoprotein [cytosol]
   Genes: EIF2AK3

321. (No234)
   pmet_HMR_9577 [cytosol] + 1.7361 prot_Q96S44 [extracellular] → ADP [cytosol] + phosphoprotein [cytosol]
   Genes: TP53RK

322. (No235)
   pmet_HMR_9577 [cytosol] + 1.7361 prot_O95747 [extracellular] → ADP [cytosol] + phosphoprotein [cytosol]
   Genes: OXSR1

323. (No236)
   pmet_HMR_9577 [cytosol] + 0.0010684 prot_Q16584 [extracellular] → ADP [cytosol] + phosphoprotein [cytosol]
   Genes: MAP3K11

324. (No237)
   pmet_HMR_9577 [cytosol] + 0.020042 prot_Q9H4B4 [extracellular] → ADP [cytosol] + phosphoprotein [cytosol]
   Genes: PLK3

325. (No238)
   pmet_HMR_9577 [cytosol] + 1.7361 prot_Q13535 [extracellular] → ADP [cytosol] + phosphoprotein [cytosol]
   Genes: ATR

326. (No239)
   pmet_HMR_9577 [cytosol] + 1.7361 prot_Q9UBS0 [extracellular] → ADP [cytosol] + phosphoprotein [cytosol]
   Genes: RPS6KB2

327. (No240)
   5.291e-05 prot_P49760 [extracellular] + pmet_HMR_9577 [cytosol] → ADP [cytosol] + phosphoprotein [cytosol]
   Genes: CLK2

328. (No241)
   pmet_HMR_9577 [cytosol] + 1.7361 prot_O75385 [extracellular] → ADP [cytosol] + phosphoprotein [cytosol]
   Genes: ULK1

329. (No242)
   pmet_HMR_9577 [cytosol] + 1.7361 prot_P51812 [extracellular] → ADP [cytosol] + phosphoprotein [cytosol]
   Genes: RPS6KA3

330. (No243)
   pmet_HMR_9577 [cytosol] + 1.7361 prot_O75460 [extracellular] → ADP [cytosol] + phosphoprotein [cytosol]
   Genes: ERN1

331. (No244)
   pmet_HMR_9577 [cytosol] + 1.7361 prot_O14976 [extracellular] → ADP [cytosol] + phosphoprotein [cytosol]
   Genes: GAK

332. (No245)
   pmet_HMR_9577 [cytosol] + 1.7361 prot_Q96GD4 [extracellular] → ADP [cytosol] + phosphoprotein [cytosol]
   Genes: AURKB

333. (No246)
   5.291e-05 prot_P49761 [extracellular] + pmet_HMR_9577 [cytosol] → ADP [cytosol] + phosphoprotein [cytosol]
   Genes: CLK3

334. (No247)
   pmet_HMR_9577 [cytosol] + 1.7361 prot_Q13177 [extracellular] → ADP [cytosol] + phosphoprotein [cytosol]
   Genes: PAK2

335. (No248)
   pmet_HMR_9577 [cytosol] + 0.00028345 prot_Q8TD08 [extracellular] → ADP [cytosol] + phosphoprotein [cytosol]
   Genes: MAPK15

336. (No249)
   pmet_HMR_9577 [cytosol] + 1.7361 prot_Q6ZMQ8 [extracellular] → ADP [cytosol] + phosphoprotein [cytosol]
   Genes: LMTK1

337. (No250)
   pmet_HMR_9577 [cytosol] + 1.7361 prot_P53671 [extracellular] → ADP [cytosol] + phosphoprotein [cytosol]
   Genes: LIMK2

338. (No251)
   pmet_HMR_9577 [cytosol] + 1.7361 prot_P57078 [extracellular] → ADP [cytosol] + phosphoprotein [cytosol]
   Genes: RIPK4

339. (No252)
   pmet_HMR_9577 [cytosol] + 1.7361 prot_Q9UHD2 [extracellular] → ADP [cytosol] + phosphoprotein [cytosol]
   Genes: TBK1

340. (No253)
   pmet_HMR_9577 [cytosol] + 1.7361 prot_O96017 [extracellular] → ADP [cytosol] + phosphoprotein [cytosol]
   Genes: CHEK2

341. (No254)
   pmet_HMR_9577 [cytosol] + 1.7361 prot_P51817 [extracellular] → ADP [cytosol] + phosphoprotein [cytosol]
   Genes: PRKX

342. (No255)
   pmet_HMR_9577 [cytosol] + 1.7361 prot_P51617 [extracellular] → ADP [cytosol] + phosphoprotein [cytosol]
   Genes: IRAK1

343. (No256)
   pmet_HMR_9577 [cytosol] + 0.00099206 prot_Q15131 [extracellular] → ADP [cytosol] + phosphoprotein [cytosol]
   Genes: CDK10

344. (No257)
   pmet_HMR_9577 [cytosol] + 1.7361 prot_P11274 [extracellular] → ADP [cytosol] + phosphoprotein [cytosol]
   Genes: BCR

345. (No258)
   pmet_HMR_9577 [cytosol] + 0.00028345 prot_P53778 [extracellular] → ADP [cytosol] + phosphoprotein [cytosol]
   Genes: MAPK12

346. (No259)
   pmet_HMR_9577 [cytosol] + 2.1368e-06 prot_P31321 [extracellular] → ADP [cytosol] + phosphoprotein [cytosol]
   Genes: PRKAR1B

347. (No260)
   pmet_HMR_9577 [cytosol] + 1.7361 prot_Q99570 [extracellular] → ADP [cytosol] + phosphoprotein [cytosol]
   Genes: PIK3R4

348. (No261)
   pmet_HMR_9577 [cytosol] + 1.7361 prot_P53355 [extracellular] → ADP [cytosol] + phosphoprotein [cytosol]
   Genes: DAPK1

349. (No262)
   pmet_HMR_9577 [cytosol] + 0.0010684 prot_Q99683 [extracellular] → ADP [cytosol] + phosphoprotein [cytosol]
   Genes: MAP3K5

350. (No263)
   pmet_HMR_9577 [cytosol] + 1.7361 prot_Q9NWZ3 [extracellular] → ADP [cytosol] + phosphoprotein [cytosol]
   Genes: IRAK4

351. (No264)
   pmet_HMR_9577 [cytosol] + 1.7361 prot_Q86V86 [extracellular] → ADP [cytosol] + phosphoprotein [cytosol]
   Genes: PIM3

352. (No265)
   pmet_HMR_9577 [cytosol] + 1.7361 prot_Q9UKI8 [extracellular] → ADP [cytosol] + phosphoprotein [cytosol]
   Genes: TLK1

353. (No266)
   pmet_HMR_9577 [cytosol] + 1.7361 prot_Q9UEW8 [extracellular] → ADP [cytosol] + phosphoprotein [cytosol]
   Genes: STK39

354. (No267)
   pmet_HMR_9577 [cytosol] + 1.7361 prot_Q9Y5S2 [extracellular] → ADP [cytosol] + phosphoprotein [cytosol]
   Genes: CDC42BPB

355. (No268)
   pmet_HMR_9577 [cytosol] + 0.0010684 prot_Q99759 [extracellular] → ADP [cytosol] + phosphoprotein [cytosol]
   Genes: MAP3K3

356. (No269)
   pmet_HMR_9577 [cytosol] + 2.8058e-05 prot_Q13873 [extracellular] → ADP [cytosol] + phosphoprotein [cytosol]
   Genes: BMPR2

357. (No270)
   pmet_HMR_9577 [cytosol] + 1.7361 prot_P49842 [extracellular] → ADP [cytosol] + phosphoprotein [cytosol]
   Genes: WHR1

358. (No271)
   pmet_HMR_9577 [cytosol] + 2.1368e-06 prot_P67870 [extracellular] → ADP [cytosol] + phosphoprotein [cytosol]
   Genes: CSNK2B

359. (No272)
   pmet_HMR_9577 [cytosol] + 1.7361 prot_Q9Y2H1 [extracellular] → ADP [cytosol] + phosphoprotein [cytosol]
   Genes: STK38L

360. (No273)
   pmet_HMR_9577 [cytosol] + 1.7361 prot_P49674 [extracellular] → ADP [cytosol] + phosphoprotein [cytosol]
   Genes: CSNK1E

361. (No274)
   pmet_HMR_9577 [cytosol] + 0.00099206 prot_P21127 [extracellular] → ADP [cytosol] + phosphoprotein [cytosol]
   Genes: CDK11B

362. (No275)
   pmet_HMR_9577 [cytosol] + 0.00099206 prot_Q00526 [extracellular] → ADP [cytosol] + phosphoprotein [cytosol]
   Genes: CDK3

363. (No276)
   pmet_HMR_9577 [cytosol] + 1.7361 prot_P78527 [extracellular] → ADP [cytosol] + phosphoprotein [cytosol]
   Genes: PRKDC

364. (No277)
   pmet_HMR_9577 [cytosol] + 2.8058e-05 prot_Q14164 [extracellular] → ADP [cytosol] + phosphoprotein [cytosol]
   Genes: IKBKE

365. (No51)
   1.0767e-06 prot_Q13202 [extracellular] + pmet_HMR_9578 [cytosol] → [protein] [cytosol] + H+ [cytosol] + Pi [cytosol]
   Genes: DUSP8

366. (No52)
   pmet_HMR_9578 [cytosol] + 1.634e-06 prot_P36873 [extracellular] → [protein] [cytosol] + H+ [cytosol] + Pi [cytosol]
   Genes: PPP1CC

367. (No53)
   1.0767e-06 prot_Q4G0W2 [extracellular] + pmet_HMR_9578 [cytosol] → [protein] [cytosol] + H+ [cytosol] + Pi [cytosol]
   Genes: DUSP28

368. (No54)
   pmet_HMR_9578 [cytosol] + 1.634e-06 prot_P62140 [extracellular] → [protein] [cytosol] + H+ [cytosol] + Pi [cytosol]
   Genes: PPP1CB

369. (No55)
   pmet_HMR_9578 [cytosol] + 1.634e-06 prot_Q96HS1 [extracellular] → [protein] [cytosol] + H+ [cytosol] + Pi [cytosol]
   Genes: PGAM5

Subsystem: Isolated